B_producta (DriesClose/Validation-PaRMMoSaHN): valproate beta-oxidation
Organism: an organism or community that the file does not name
66 reactions and 8 genes.

1. Succinyl-CoA:acetyl-CoA C-acyltransferase, EC 2.3.1.9, 2.3.1.16
   CoA + 3-Oxoadipyl-CoA -> Acetyl-CoA + Succinyl-CoA  (cytosol)
   Genes: OCPOBL_18985

2. acetyl-CoA:propanoyl-CoA 2-C-acetyltransferase, EC 2.3.1.9, 2.3.1.16
   Acetyl-CoA + Propionyl-CoA <-> CoA + 2-Methylacetoacetyl-CoA  (cytosol)
   Genes: OCPOBL_18985

3. butanoyl-CoA:acetyl-CoA C-butanoyltransferase, EC 2.3.1.9, 2.3.1.16
   Acetyl-CoA + Butyryl-CoA <-> CoA + 3-Oxohexanoyl-CoA  (cytosol)
   Genes: OCPOBL_18985

4. (S)-Hydroxyhexanoyl-CoA:NAD+ oxidoreductase, EC 1.1.1.35
   NAD + (S)-Hydroxyhexanoyl-CoA <-> H+ + NADH + 3-Oxohexanoyl-CoA  (cytosol)
   Genes: OCPOBL_18975

5. Octanoyl-CoA:acetyl-CoA C-acyltransferase, EC 2.3.1.9, 2.3.1.16
   Acetyl-CoA + Octanoyl-CoA <-> CoA + 3-Oxodecanoyl-CoA  (cytosol)
   Genes: OCPOBL_18985

6. (S)-Hydroxydecanoyl-CoA:NAD+ oxidoreductase, EC 1.1.1.35
   NAD + (S)-Hydroxydecanoyl-CoA <-> H+ + NADH + 3-Oxodecanoyl-CoA  (cytosol)
   Genes: OCPOBL_18975

7. myristoyl-CoA:acetylCoA C-myristoyltransferase, EC 2.3.1.9, 2.3.1.16
   Acetyl-CoA + Myristoyl-CoA <-> CoA + 3-Oxopalmitoyl-CoA  (cytosol)
   Genes: OCPOBL_18985

8. (S)-3-Hydroxyhexadecanoyl-CoA:NAD+ oxidoreductase, EC 1.1.1.35
   NAD + (S)-3-Hydroxyhexadecanoyl-CoA <-> H+ + NADH + 3-Oxopalmitoyl-CoA  (cytosol)
   Genes: OCPOBL_18975

9. Decanoyl-CoA:acetyl-CoA C-acyltransferase, EC 2.3.1.9, 2.3.1.16
   Acetyl-CoA + Decanoyl-CoA <-> CoA + 3-Oxododecanoyl-CoA  (cytosol)
   Genes: OCPOBL_18985

10. (S)-3-Hydroxydodecanoyl-CoA:NAD+ oxidoreductase, EC 1.1.1.35
   NAD + (S)-3-Hydroxydodecanoyl-CoA <-> H+ + NADH + 3-Oxododecanoyl-CoA  (cytosol)
   Genes: OCPOBL_18975

11. Hexanoyl-CoA:acetyl-CoA C-acyltransferase, EC 2.3.1.9, 2.3.1.16
   Acetyl-CoA + Hexanoyl-CoA <-> CoA + 3-Oxooctanoyl-CoA  (cytosol)
   Genes: OCPOBL_18985

12. (S)-Hydroxyoctanoyl-CoA:NAD+ oxidoreductase, EC 1.1.1.35
   NAD + (S)-Hydroxyoctanoyl-CoA <-> H+ + NADH + 3-Oxooctanoyl-CoA  (cytosol)
   Genes: OCPOBL_18975

13. rxn03796, EC 2.3.1.9, 2.3.1.16
   CoA + Benzoyl acetyl-CoA <-> H+ + Acetyl-CoA + Benzoyl-CoA  (cytosol)
   Genes: OCPOBL_18985

14. Acyl-CoA:acetyl-CoA C-acyltransferase, EC 2.3.1.9, 2.3.1.16
   Acetyl-CoA + Acyl-CoA <-> CoA + 3-Oxoacyl-CoA  (cytosol)
   Genes: OCPOBL_18985

15. (3S)-3-Hydroxyacyl-CoA:NAD+ oxidoreductase, EC 1.1.1.35
   NAD + (S)-3-Hydroxyacyl-CoA <-> H+ + NADH + 3-Oxoacyl-CoA  (cytosol)
   Genes: OCPOBL_18975

16. Lauroyl-CoA:acetyl-CoA C-acyltransferase, EC 2.3.1.9, 2.3.1.16
   Acetyl-CoA + Lauroyl-CoA <-> CoA + 3-Oxotetradecanoyl-CoA  (cytosol)
   Genes: OCPOBL_18985

17. (S)-3-Hydroxytetradecanoyl-CoA:NAD+ oxidoreductase, EC 1.1.1.35
   H+ + NADH + 3-Oxotetradecanoyl-CoA -> NAD + (S)-3-Hydroxytetradecanoyl-CoA  (cytosol)
   Genes: OCPOBL_18975

18. (S)-3-Hydroxytetradecanoyl-CoA hydro-lyase, EC 4.2.1.74
   (S)-3-Hydroxytetradecanoyl-CoA <-> H2O + (2E)-Tetradecenoyl-CoA  (cytosol)
   Genes: OCPOBL_18980

19. rxn07681, EC 2.3.1.9, 2.3.1.16
   Acetyl-CoA + OPC6-CoA <-> CoA + 3-Oxo-OPC8-CoA  (cytosol)
   Genes: OCPOBL_18985

20. rxn07680, EC 1.1.1.35
   NAD + 3-Hydroxy-OPC8-CoA <-> H+ + NADH + 3-Oxo-OPC8-CoA  (cytosol)
   Genes: OCPOBL_18975

21. rxn07685, EC 2.3.1.9, 2.3.1.16
   Acetyl-CoA + OPC4-CoA <-> CoA + 3-Oxo-OPC6-CoA  (cytosol)
   Genes: OCPOBL_18985

22. rxn07684, EC 1.1.1.35
   NAD + 3-Hydroxy-OPC6-CoA <-> H+ + NADH + 3-Oxo-OPC6-CoA  (cytosol)
   Genes: OCPOBL_18975

23. rxn07689, EC 2.3.1.9, 2.3.1.16
   Acetyl-CoA + (+)-7-Isojasmonic acid CoA <-> CoA + 3-Oxo-OPC4-CoA  (cytosol)
   Genes: OCPOBL_18985

24. rxn07688, EC 1.1.1.35
   NAD + 3-Hydroxy-OPC4-CoA <-> H+ + NADH + 3-Oxo-OPC4-CoA  (cytosol)
   Genes: OCPOBL_18975

25. rxn07727, EC 2.3.1.9, 2.3.1.16
   Acetyl-CoA + (4Z,7Z,10Z,13Z,16Z,19Z)-Docosahexaenoyl-CoA <-> CoA + (6Z,9Z,12Z,15Z,18Z,21Z)-3-Oxotetracosahexa-6,9,12,15,18,21-enoyl-CoA  (cytosol)
   Genes: OCPOBL_18985

26. rxn07743, EC 2.3.1.9, 2.3.1.16
   Acetyl-CoA + (4Z,7Z,10Z,13Z,16Z)-Docosapentaenoyl-CoA <-> CoA + (6Z,9Z,12Z,15Z,18Z)-3-Oxotetracosapenta-6,9,12,15,18-enoyl-CoA  (cytosol)
   Genes: OCPOBL_18985

27. 7-methyl-3-oxo-6-octenoyl-CoA:acetyl-CoA C-acyltransferase, EC 2.3.1.9, 2.3.1.16
   CoA + 7-Methyl-3-oxo-6-octenoyl-CoA <-> Acetyl-CoA + 5-Methylhex-4-enoyl-CoA  (cytosol)
   Genes: OCPOBL_18985

28. 3-methylcrotonyl-CoA:acetyl-CoA C-acyltransferase, EC 2.3.1.9, 2.3.1.16
   CoA + 5-Methyl-3-oxo-4-hexenoyl-CoA <-> H+ + Acetyl-CoA + Dimethylacryloyl-CoA  (cytosol)
   Genes: OCPOBL_18985

29. 3-Hydroxyisopentyl-CoA hydro-lyase, EC 4.2.1.17
   3-Hydroxyisovaleryl-CoA <-> H2O + H+ + Dimethylacryloyl-CoA  (cytosol)
   Genes: OCPOBL_18980

30. Butanoyl-CoA:oxygen 2-oxidoreductase, EC 1.3.8.1
   Crotonyl-CoA + FADH2 -> H+ + FAD + Butyryl-CoA  (cytosol)
   Genes: OCPOBL_18970

31. Butanoate:CoA ligase (AMP-forming), EC 6.2.1.2, 6.2.1.3
   ATP + CoA + Butyrate -> PPi + H+ + AMP + Butyryl-CoA  (cytosol)
   Genes: OCPOBL_06055 or OCPOBL_27065

32. (S)-3-Hydroxybutanoyl-CoA:NAD+ oxidoreductase, EC 1.1.1.35
   NAD + (S)-3-Hydroxybutyryl-CoA <-> H+ + NADH + Acetoacetyl-CoA  (cytosol)
   Genes: OCPOBL_18975

33. 2-Methylpropanoyl-CoA:oxygen 2,3-oxidoreductase, EC 1.3.8.1
   O2 + 2 Isobutyryl-CoA -> 2 H2O + 2 Methacrylyl-CoA  (cytosol)
   Genes: OCPOBL_18970

34. (S)-3-Hydroxyisobutyryl-CoA hydro-lyase, EC 4.2.1.17
   H2O + Methacrylyl-CoA <-> (S)-3-Hydroxyisobutyryl-CoA  (cytosol)
   Genes: OCPOBL_18980

35. Enoyl-CoA hydratase, EC 4.2.1.17
   H2O + H+ + Methacrylyl-CoA <-> 3-Hydroxyisobutyryl-CoA  (cytosol)
   Genes: OCPOBL_18980

36. 3-Hydroxypropionyl-CoA hydro-lyase, EC 4.2.1.116
   3-Hydroxypropanoyl-CoA <-> H2O + Acrylyl-CoA  (cytosol)
   Genes: OCPOBL_18980

37. (S)-3-Hydroxydodecanoyl-CoA hydro-lyase, EC 4.2.1.74
   (S)-3-Hydroxydodecanoyl-CoA <-> H2O + (2E)-Dodecenoyl-CoA  (cytosol)
   Genes: OCPOBL_18980

38. (2S,3S)-3-Hydroxy-2-methylbutanoyl-CoA hydro-liase, EC 4.2.1.17
   2-methyl-3-hydroxy-butyryl-CoA <-> H2O + Tiglyl-CoA  (cytosol)
   Genes: OCPOBL_18980

39. 2-methyl-branched-chain-acyl-CoA:NAD+ 2-oxidoreductase, EC 1.3.8.5, 1.3.1.52
   H+ + NADH + Tiglyl-CoA -> NAD + 2-Methylbutyryl-CoA  (cytosol)
   Genes: OCPOBL_18970

40. (S)-2-methylbutanoyl-CoA:oxygen 2,3-oxidoreductase, EC 1.3.8.1
   O2 + 2 2-Methylbutyryl-CoA -> 2 H2O + 2 Tiglyl-CoA  (cytosol)
   Genes: OCPOBL_18970

41. Enoyl-CoA-hydratase-1, EC 4.2.1.17
   H2O + H+ + Tiglyl-CoA <-> 3-Hydroxy-2-methyl-butyryl-CoA  (cytosol)
   Genes: OCPOBL_18980

42. (S)-3-Hydroxyhexadecanoyl-CoA hydro-lyase, EC 4.2.1.74
   (S)-3-Hydroxyhexadecanoyl-CoA <-> H2O + (2E)-Hexadecenoyl-CoA  (cytosol)
   Genes: OCPOBL_18980

43. (S)-Hydroxydecanoyl-CoA hydro-lyase, EC 4.2.1.74
   (S)-Hydroxydecanoyl-CoA <-> H2O + (2E)-Decenoyl-CoA  (cytosol)
   Genes: OCPOBL_18980

44. (S)-Hydroxyoctanoyl-CoA hydro-lyase, EC 4.2.1.74
   (S)-Hydroxyoctanoyl-CoA <-> H2O + (2E)-Octenoyl-CoA  (cytosol)
   Genes: OCPOBL_18980

45. (S)-Hydroxyhexanoyl-CoA hydro-lyase, EC 4.2.1.74
   (S)-Hydroxyhexanoyl-CoA <-> H2O + (2E)-Hexenoyl-CoA  (cytosol)
   Genes: OCPOBL_18980

46. Hexanoyl-CoA:(acceptor) 2,3-oxidoreductase, EC 1.3.8.1
   H+ + FAD + Hexanoyl-CoA <-> FADH2 + (2E)-Hexenoyl-CoA  (cytosol)
   Genes: OCPOBL_18970

47. 3alpha,7alpha,24-trihydroxy-5beta-cholestanoyl-CoA:NAD+ oxidoreductase, EC 1.1.1.35
   NAD + 3alpha,7alpha,24-Trihydroxy-5beta-cholestanoyl-CoA <-> H+ + NADH + 3alpha,7alpha-Dihydroxy-5beta-24-oxocholestanoyl-CoA  (cytosol)
   Genes: OCPOBL_18975

48. acetyl-CoA C-acyltransferase, putative / 3-ketoacyl-CoA thiolase, putative, EC 2.3.1.9, 2.3.1.16
   CoA + 3alpha,7alpha-Dihydroxy-5beta-24-oxocholestanoyl-CoA -> Propionyl-CoA + Chenodeoxyglycocholoyl-CoA  (cytosol)
   Genes: OCPOBL_18985

49. 3alpha,7alpha,12alpha,24-tetrahydroxy-5beta-cholestanoyl-CoA:NAD+ oxidoreductase, EC 1.1.1.35
   NAD + 3alpha,7alpha,12alpha,24-Tetrahydroxy-5beta-cholestanoyl-CoA <-> H+ + NADH + 3alpha,7alpha,12alpha-Trihydroxy-5beta-24-oxocholestanoyl-CoA  (cytosol)
   Genes: OCPOBL_18975

50. 3alpha,7alpha,12alpha,24-tetrahydroxy-5beta-cholestanoyl-CoA:NAD+ oxidoreductase, EC 1.1.1.35
   NAD + (24R,25R)-3alpha,7alpha,12alpha,24-Tetrahydroxy-5beta-cholestan-26- oyl-CoA <-> H+ + NADH + 3alpha,7alpha,12alpha-Trihydroxy-5beta-24-oxocholestanoyl-CoA  (cytosol)
   Genes: OCPOBL_18975

51. (3S)-3-Hydroxyacyl-CoA:NAD+ oxidoreductase, EC 1.1.1.35
   NAD + (Hydroxymethylphenyl)succinyl-CoA <-> H+ + NADH + Benzoylsuccinyl-CoA  (cytosol)
   Genes: OCPOBL_18975

52. cis-2-Methyl-5-isopropylhexa-2,5-dienoyl-CoA hydro-lyase, EC 4.2.1.17
   H2O + cis-2-Methyl-5-isopropylhexa-2,5-dienoyl-CoA <-> 3-Hydroxy-2,6-dimethyl-5-methylene-heptanoyl-CoA  (cytosol)
   Genes: OCPOBL_18980

53. trans-2-Methyl-5-isopropylhexa-2,5-dienoyl-CoA hydro-lyase, EC 4.2.1.17
   H2O + trans-2-Methyl-5-isopropylhexa-2,5-dienoyl-CoA <-> 3-Hydroxy-2,6-dimethyl-5-methylene-heptanoyl-CoA  (cytosol)
   Genes: OCPOBL_18980

54. (S)-3-hydroxyacyl-CoA:NAD+ oxidoreductase, EC 1.1.1.35
   H+ + NADH + 3-Oxoadipyl-CoA -> NAD + (3S)-3-Hydroxyadipyl-CoA  (cytosol)
   Genes: OCPOBL_18975

55. (3S)-3-hydroxyacyl-CoA hydro-lyase, EC 4.2.1.17
   H2O + 5-Carboxy-2-pentenoyl-CoA <-> H+ + (3S)-3-Hydroxyadipyl-CoA  (cytosol)
   Genes: OCPOBL_18980

56. (3S)-3-Hydroxyacyl-CoA hydro-lyase, EC 4.2.1.74
   (S)-3-Hydroxyacyl-CoA <-> H2O + trans-2-Enoyl-CoA  (cytosol)
   Genes: OCPOBL_18980

57. (3R)-3-Hydroxyacyl-CoA hydro-lyase, EC 4.2.1.17
   (R)-3-Hydroxyacyl-CoA <-> H2O + cis-2,3-Dehydroacyl-CoA  (cytosol)
   Genes: OCPOBL_18980

58. rxn07679, EC 4.2.1.74
   3-Hydroxy-OPC8-CoA <-> H2O + trans-2-Enoyl-OPC8-CoA  (cytosol)
   Genes: OCPOBL_18980

59. rxn07683, EC 4.2.1.74
   3-Hydroxy-OPC6-CoA <-> H2O + trans-2-Enoyl-OPC6-CoA  (cytosol)
   Genes: OCPOBL_18980

60. rxn07687, EC 4.2.1.74
   3-Hydroxy-OPC4-CoA <-> H2O + trans-2-Enoyl-OPC4-CoA  (cytosol)
   Genes: OCPOBL_18980

61. 3-hydroxy-5-methylhex-4-enoyl-CoA hydro-lyase, EC 4.2.1.17
   H2O + (2E)-5-Methylhexa-2,4-dienoyl-CoA <-> 3-Hydroxy-5-methylhex-4-enoyl-CoA  (cytosol)
   Genes: OCPOBL_18980

62. 3-hydroxy-5-methylhex-4-enoyl-CoA:NAD+ oxidoreductase, EC 1.1.1.35
   NAD + 3-Hydroxy-5-methylhex-4-enoyl-CoA <-> H+ + NADH + 5-Methyl-3-oxo-4-hexenoyl-CoA  (cytosol)
   Genes: OCPOBL_18975

63. 3-hydroxyacyl-CoA dehydratase (3-hydroxyoctadecanoyl-CoA), EC 4.2.1.17
   (S)-3-Hydroxyoctadecanoyl-CoA <-> H2O + (2E)-Octadecenoyl-CoA  (cytosol)
   Genes: OCPOBL_18980

64. 3-hydroxyacyl-CoA dehydrogenase (3-oxooctadecanoyl-CoA), EC 1.1.1.35
   NAD + (S)-3-Hydroxyoctadecanoyl-CoA -> H+ + NADH + 3-Oxostearoyl-CoA  (cytosol)
   Genes: OCPOBL_18975

65. 3-ketoacyl-CoA thiolase, EC 2.3.1.9, 2.3.1.16
   CoA + 3-Oxostearoyl-CoA -> H+ + Acetyl-CoA + Palmitoyl-CoA  (cytosol)
   Genes: OCPOBL_18985

66. 3-Hydroxy-2-methylpropanoate:NAD+ oxidoreductase, EC 1.1.1.35
   NAD + (2R)-3-hydroxy-2-methylpropanoate <-> H+ + NADH + (2S)-2-methyl-3-oxopropanoate  (cytosol)
   Genes: OCPOBL_06065 or OCPOBL_13295 or OCPOBL_18975